Valine, leucine and isoleucine degradation in Mycobacterium canettii CIPT 140060008
Subsystem of Path2Models BMID000000142460, a genome-scale metabolic model of Mycobacterium canettii CIPT 140060008. It holds 21 reactions and 53 genes.
The model assigns no subsystems; reactions are grouped by the KEGG pathway of their KEGG reaction, so a group may be only a fragment of its pathway. Arrows are two-way because the pipeline did not curate directions.

1. succinyl-CoA:acetoacetate CoA-transferase, EC 2.8.3.5
   acetoacetate + succinyl-CoA(5-) <-> acetoacetyl-CoA(4-) + succinate(2-)  (intracellular)
   Genes: BN44_50495 or BN44_50496

2. Acetyl-CoA:acetyl-CoA C-acetyltransferase, EC 2.3.1.16, 2.3.1.9
   CoA + acetoacetyl-CoA(4-) <-> 2 acetyl-CoA(4-)  (intracellular)
   Genes: BN44_10280 or BN44_10940 or BN44_11000 or BN44_110011 or BN44_110038 or BN44_110048 or BN44_11190 or BN44_11264 or BN44_11488 or BN44_40130

3. 3-Methylcrotonoyl-CoA:carbon-dioxide ligase (ADP-forming), EC 6.4.1.4
   H(+) + ADP + phosphate + 3-methylglutaconyl-CoA <-> ATP + 3-methylbut-2-enoyl-CoA + bicarbonate  (intracellular)
   Genes: BN44_50494

4. Propanoyl-CoA:carbon-dioxide ligase (ADP-forming), EC 6.4.1.3
   H(+) + (S)-methylmalonyl-CoA(5-) + ADP + phosphate <-> ATP + bicarbonate + propionyl-CoA(4-)  (intracellular)
   Genes: BN44_11075 or BN44_70071

5. (S)-Methylmalonate semialdehyde:NAD+ oxidoreductase (CoA-propanoylating), EC 1.2.1.27
   CoA + NAD(+) + (S)-methylmalonate semialdehyde <-> NADH(2-) + CO(2) + propionyl-CoA(4-)  (intracellular)
   Genes: BN44_10823

6. R07603, EC 1.2.4.4
   2 H(+) + (S)-3-methyl-2-oxovalerate + Thiamine diphosphate <-> CO(2) + 2-Methyl-1-hydroxybutyl-TPP  (intracellular)
   Genes: BN44_10512 or BN44_10869 or BN44_70094

7. R07604, EC 1.2.4.4
   H(+) + [Dihydrolipoyllysine-residue (2-methylpropanoyl)transferase] S-(2-methylbutanoyl)dihydrolipoyllysine + Thiamine diphosphate <-> 2-Methyl-1-hydroxybutyl-TPP + Enzyme N6-(lipoyl)lysine  (intracellular)
   Genes: BN44_10512 or BN44_10869 or BN44_70094

8. enzyme N6-(dihydrolipoyl)lysine:NAD+ oxidoreductase, EC 1.8.1.4
   H(+) + NADH(2-) + Enzyme N6-(lipoyl)lysine <-> dihydrolipoylprotein + NAD(+)  (intracellular)
   Genes: BN44_10512 or BN44_10869 or BN44_70094 or BN44_50153 or BN44_50437 or BN44_50438 or BN44_10923 or BN44_50184 or BN44_50486 or BN44_50487 or BN44_50488

9. (S)-2-methylbutanoyl-CoA:enzyme N6-(dihydrolipoyl)lysine S-(2-methylbutanoyl)transferase, EC 2.3.1.168
   dihydrolipoylprotein + 2-methylbutanoyl-CoA <-> CoA + [Dihydrolipoyllysine-residue (2-methylpropanoyl)transferase] S-(2-methylbutanoyl)dihydrolipoyllysine  (intracellular)
   Genes: BN44_10512 or BN44_10869 or BN44_70094

10. 3-Hydroxy-2-methylpropanoate:NAD+ oxidoreductase, EC 1.1.1.31, 1.1.1.35
   3-hydroxy-2-isobutyrate + NAD(+) <-> H(+) + NADH(2-) + (S)-methylmalonate semialdehyde  (intracellular)
   Genes: BN44_10941

11. (2S,3S)-3-hydroxy-2-methylbutanoyl-CoA:NAD+ oxidoreductase, EC 1.1.1.178, 1.1.1.35
   H(+) + NADH(2-) + 2-methylacetoacetyl-CoA(4-) <-> (2S,3S)-3-hydroxy-2-methylbutanoyl-CoA(4-) + NAD(+)  (intracellular)
   Genes: BN44_10941

12. (2S,3S)-3-Hydroxy-2-methylbutanoyl-CoA hydro-liase, EC 4.2.1.17
   H2O + 2-methylbut-2-enoyl-CoA <-> (2S,3S)-3-hydroxy-2-methylbutanoyl-CoA(4-)  (intracellular)
   Genes: BN44_10256 or BN44_10504 or BN44_10692 or BN44_10739 or BN44_10741 or BN44_10941 or BN44_10989 or BN44_110004 or BN44_110042 or BN44_11073 or BN44_11186 or BN44_11187 or BN44_11271 or BN44_11272 or BN44_120181 or BN44_20026 or BN44_40206 or BN44_50472 or BN44_60130 or BN44_60298 or BN44_60535 or BN44_80035

13. L-leucine:NAD+ oxidoreductase (deaminating), EC 1.4.1.9
   H(+) + NADH(2-) + NH4(+) + 4-methyl-2-oxopentanoate <-> L-leucine zwitterion + H2O + NAD(+)  (intracellular)
   Genes: BN44_50147

14. L-Leucine:2-oxoglutarate aminotransferase, EC 2.6.1.42, 2.6.1.6, 2.6.1.67
   4-methyl-2-oxopentanoate + L-glutamate <-> L-leucine zwitterion + 2-oxoglutarate  (intracellular)
   Genes: BN44_50147

15. L-Valine:2-oxoglutarate aminotransferase, EC 2.6.1.42, 2.6.1.6
   3-methyl-2-oxobutanoate + L-glutamate <-> L-valine zwitterion + 2-oxoglutarate  (intracellular)
   Genes: BN44_50147 or BN44_10377

16. L-Isoleucine:2-oxoglutarate aminotransferase, EC 2.6.1.42, 2.6.1.67
   2-oxoglutarate + L-isoleucine zwitterion <-> (S)-3-methyl-2-oxovalerate + L-glutamate  (intracellular)
   Genes: BN44_50147

17. L-Isoleucine:oxygen oxidoreductase (deaminating), EC 1.4.3.2
   H2O + L-isoleucine zwitterion + dioxygen <-> NH4(+) + hydrogen peroxide + (S)-3-methyl-2-oxovalerate  (intracellular)
   Genes: BN44_50147

18. L-Valine:NAD+ oxidoreductase(deaminating), EC 1.4.1.23, 1.4.1.9
   H(+) + NADH(2-) + NH4(+) + 3-methyl-2-oxobutanoate <-> L-valine zwitterion + H2O + NAD(+)  (intracellular)
   Genes: BN44_10377 or BN44_50147

19. 3-Hydroxyisopentyl-CoA hydro-lyase, EC 4.2.1.17
   H2O + 3-methylbut-2-enoyl-CoA <-> 3-hydroxyisovaleryl-CoA  (intracellular)
   Genes: BN44_10256 or BN44_10504 or BN44_10692 or BN44_10739 or BN44_10741 or BN44_10941 or BN44_10989 or BN44_110004 or BN44_110042 or BN44_11073 or BN44_11186 or BN44_11187 or BN44_11271 or BN44_11272 or BN44_120181 or BN44_20026 or BN44_40206 or BN44_50472 or BN44_60130 or BN44_60298 or BN44_60535 or BN44_80035

20. (R)-Methylmalonyl-CoA CoA-carbonylmutase, EC 5.4.99.2
   succinyl-CoA(5-) <-> (R)-methylmalonyl-CoA(5-)  (intracellular)
   Genes: BN44_20050 or BN44_20051

21. (S)-3-Hydroxyisobutyryl-CoA hydro-lyase, EC 4.2.1.17
   H2O + methacrylyl-CoA <-> (S)-3-hydroxyisobutyryl-CoA  (intracellular)
   Genes: BN44_10256 or BN44_10504 or BN44_10692 or BN44_10739 or BN44_10741 or BN44_10941 or BN44_10989 or BN44_110004 or BN44_110042 or BN44_11073 or BN44_11186 or BN44_11187 or BN44_11271 or BN44_11272 or BN44_120181 or BN44_20026 or BN44_40206 or BN44_50472 or BN44_60130 or BN44_60298 or BN44_60535 or BN44_80035

Genes: BN44_10512, BN44_10869, BN44_70094, BN44_50153, BN44_50437, BN44_50438, BN44_10923, BN44_50184, BN44_50486, BN44_50487, BN44_50488, BN44_10280, BN44_10940, BN44_11000, BN44_110011, BN44_110038, BN44_110048, BN44_11190, BN44_11264, BN44_11488, BN44_40130, BN44_50495, BN44_50496, BN44_50494, BN44_10256, BN44_10504, BN44_10692, BN44_10739, BN44_10741, BN44_10941, BN44_10989, BN44_110004, BN44_110042, BN44_11073, BN44_11186, BN44_11187, BN44_11271, BN44_11272, BN44_120181, BN44_20026, BN44_40206, BN44_50472, BN44_60130, BN44_60298, BN44_60535, BN44_80035, BN44_50147, BN44_10377, BN44_20050, BN44_20051, BN44_11075, BN44_70071, BN44_10823